One subsystem of agita_genomic (mishakula-group/Dechloromonas_agitata_GSM), a genome-scale metabolic model of an organism or community that the file does not name: 5 reactions and 1 gene.

- L-Glutamine-c0 <=> D-Glutamine in the cytosol. glutamine racemase (EC 5.1.1.10, 5.1.1.1), encoded by NZ_KI912532_1_2564372_2565454.
- L-Serine-c0 <=> D-Serine-c0 in the cytosol. serine racemase (EC 5.1.1.10, 5.1.1.1), encoded by NZ_KI912532_1_2564372_2565454.
- Ornithine-c0 <=> D-Ornithine-c0 in the cytosol. ornithine racemase (EC 5.1.1.10, 5.1.1.1), encoded by NZ_KI912532_1_2564372_2565454.
- L-Cysteine-c0 <=> D-Cysteine-c0 in the cytosol. 2-Amino-3-mercaptopropionic acid racemase (EC 5.1.1.10, 5.1.1.1), encoded by NZ_KI912532_1_2564372_2565454.
- L-Amino acid <=> D-Amino acid in the cytosol. amino-acid racemase (EC 5.1.1.10, 5.1.1.1), encoded by NZ_KI912532_1_2564372_2565454.

Subsystem: staphylopine biosynthesis